# Galactose Metabolism (SMP0410502)

Organism: Escherichia coli O6:H1 (strain CFT073 / ATCC 700928 / UPEC)
Category: Metabolite Pathway / Metabolic

## Summary
Galactose can be synthesized through two pathways: melibiose degradation involving an alpha galactosidase and lactose degradation involving a beta galactosidase. Melibiose is first transported inside the cell through the melibiose:Li+/Na+/H+ symporter. Once inside the cell, melibiose is degraded through alpha galactosidase into an alpha-D-galactose and a beta-D-glucose. The beta-D-glucose is phosphorylated by a glucokinase to produce a beta-D-glucose-6-phosphate which can spontaneously be turned into a alpha D glucose 6 phosphate. This alpha D-glucose-6-phosphate is metabolized into a glucose -1-phosphate through a phosphoglucomutase-1. The glucose -1-phosphate is transformed into a uridine diphosphate glucose through UTP--glucose-1-phosphate uridylyltransferase. The product, uridine diphosphate glucose, can undergo a reversible reaction in which it can be turned into uridine diphosphategalactose through an UDP-glucose 4-epimerase. Galactose can also be produced by lactose degradation involving a lactose permease to uptake lactose from the environment and a beta-galactosidase to turn lactose into Beta-D-galactose. Beta-D-galactose can also be uptaken from the environment through a galactose proton symporter. Galactose is degraded through the following process: Beta-D-galactose is introduced into the cytoplasm through a galactose proton symporter, or it can be synthesized from an alpha lactose that is introduced into the cytoplasm through a lactose permease. Alpha lactose interacts with water through a beta-galactosidase resulting in a beta-D-glucose and beta-D-galactose. Beta-D-galactose is isomerized into D-galactose. D-Galactose undergoes phosphorylation through a galactokinase, hence producing galactose 1 phosphate. On the other side of the pathway, a gluose-1-phosphate (product of the interaction of alpha-D-glucose 6-phosphate with a phosphoglucomutase resulting in a alpha-D-glucose-1-phosphate, an isomer of Glucose 1-phosphate, or an isomer of Beta-D-glucose 1-phosphate) interacts with UTP and a hydrogen ion in order to produce a uridine diphosphate glucose. This is followed by the interaction of galactose-1-phosphate with an established amount of uridine diphosphate glucose through a galactose-1-phosphate uridylyltransferase, which in turn output a glucose-1-phosphate and a uridine diphosphate galactose. The glucose -1-phosphate is transformed into a uridine diphosphate glucose through UTP--glucose-1-phosphate uridylyltransferase. The product, uridine diphosphate glucose, can undergo a reversible reaction in which it can be turned into uridine diphosphategalactose through an UDP-glucose 4-epimerase, and so the cycle can keep going as long as more lactose or galactose is imported into the cell

## References
PMID 3158881, PMID 8905232, PMID 9278503, PMID 6313347, PMID 17126292, PMID 9097039, PMID 16738553, PMID 1530890